# Cardiolipin Biosynthesis CL(16:0/22:6(4Z,7Z,10Z,13Z,16Z,19Z)/22:6(4Z,7Z,10Z,13Z,16Z,19Z)/22:6(4Z,7Z,10Z,13Z,16Z,19Z)) (SMP0092959, PW093980)

Organism: Rattus norvegicus
Category: Metabolic

## Steps
1. NADH + Dihydroxyacetone phosphate + Hydrogen Ion => NAD + Glycerol 3-phosphate; catalysed by Glycerol-3-phosphate dehydrogenase [NAD(+)], cytoplasmic (Gpd1l)
2. Palmityl-CoA + Glycerol 3-phosphate => Coenzyme A + LPA(16:0/0:0); catalysed by Glycerol-3-phosphate acyltransferase 2, mitochondrial (Gpat2)
3. Docosahexaenoyl-CoA + LPA(16:0/0:0) => Coenzyme A + PA(16:0/22:6(4Z,7Z,10Z,13Z,16Z,19Z)); catalysed by 1-acylglycerol-3-phosphate O-acyltransferase 1
4. Transport: PA(16:0/22:6(4Z,7Z,10Z,13Z,16Z,19Z)) [Mitochondrial Outer Membrane] => PA(16:0/22:6(4Z,7Z,10Z,13Z,16Z,19Z)) [Mitochondrial Inner Membrane]
5. Cytidine triphosphate + PA(16:0/22:6(4Z,7Z,10Z,13Z,16Z,19Z)) => CDP-DG(16:0/22:6(4Z,7Z,10Z,13Z,16Z,19Z)) + Pyrophosphate; catalysed by Phosphatidate cytidylyltransferase (Cds2); EC 2.7.7.41
6. CDP-DG(16:0/22:6(4Z,7Z,10Z,13Z,16Z,19Z)) + Glycerol 3-phosphate => Cytidine monophosphate + PGP(16:0/22:6(4Z,7Z,10Z,13Z,16Z,19Z)); catalysed by CDP-diacylglycerol--glycerol-3-phosphate 3-phosphatidyltransferase (Pgs1); EC 2.7.8.5
7. Water + PGP(16:0/22:6(4Z,7Z,10Z,13Z,16Z,19Z)) => PG(16:0/22:6(4Z,7Z,10Z,13Z,16Z,19Z)) + Phosphate; catalysed by Phosphatidylglycerophosphatase and protein-tyrosine phosphatase 1 (Ptpmt1)
8. PG(16:0/22:6(4Z,7Z,10Z,13Z,16Z,19Z)) + CDP-DG(22:6(4Z,7Z,10Z,13Z,16Z,19Z)/22:6(4Z,7Z,10Z,13Z,16Z,19Z)) => Cytidine monophosphate + CL(16:0/22:6(4Z,7Z,10Z,13Z,16Z,19Z)/22:6(4Z,7Z,10Z,13Z,16Z,19Z)/22:6(4Z,7Z,10Z,13Z,16Z,19Z)); catalysed by Cardiolipin synthase (CMP-forming) (Crls1)

## Linked pathways
Glycolysis via Dihydroxyacetone phosphate

## Proteins
Phosphatidate cytidylyltransferase (Cds2, G3V8W2); Phosphatidylglycerophosphatase and protein-tyrosine phosphatase 1 (Ptpmt1, G3V7B6); CDP-diacylglycerol--glycerol-3-phosphate 3-phosphatidyltransferase (Pgs1, D4A5W8); Cardiolipin synthase (CMP-forming) (Crls1, Q5U2V5); Glycerol-3-phosphate dehydrogenase [NAD(+)] (Gpd1l, D3ZAP9); Glycerol-3-phosphate acyltransferase 2, mitochondrial (Gpat2, D3ZI76); 1-acylglycerol-3-phosphate O-acyltransferase 1

## Metabolites
CDP-DG(16:0/22:6(4Z,7Z,10Z,13Z,16Z,19Z)); CDP-DG(22:6(4Z,7Z,10Z,13Z,16Z,19Z)/22:6(4Z,7Z,10Z,13Z,16Z,19Z)); CL(16:0/22:6(4Z,7Z,10Z,13Z,16Z,19Z)/22:6(4Z,7Z,10Z,13Z,16Z,19Z)/22:6(4Z,7Z,10Z,13Z,16Z,19Z)); Coenzyme A; Cytidine monophosphate; Cytidine triphosphate; Dihydroxyacetone phosphate; Docosahexaenoyl-CoA; Glycerol 3-phosphate; Hydrogen Ion; LPA(16:0/0:0); NAD; NADH; PA(16:0/22:6(4Z,7Z,10Z,13Z,16Z,19Z)); PG(16:0/22:6(4Z,7Z,10Z,13Z,16Z,19Z)); PGP(16:0/22:6(4Z,7Z,10Z,13Z,16Z,19Z)); Palmityl-CoA; Phosphate; Pyrophosphate; Water

## Description
Cardiolipin (CL) is an important component of the inner mitochondrial membrane where it constitutes about 20% of the total lipid composition. It is essential for the optimal function of numerous enzymes that are involved in mitochondrial energy metabolism (Wikipedia). Cardiolipin biosynthesis occurs mainly in the mitochondria, but there also exists an alternative synthesis route for CDP-diacylglycerol that takes place in the endoplasmic reticulum. This second route may supplement this pathway. All membrane-localized enzymes are coloured dark green in the image. First, dihydroxyacetone phosphate (or glycerone phosphate) from glycolysis is used by the cytosolic enzyme glycerol-3-phosphate dehydrogenase [NAD(+)] to synthesize sn-glycerol 3-phosphate. Second, the mitochondrial outer membrane enzyme glycerol-3-phosphate acyltransferase esterifies an acyl-group to the sn-1 position of sn-glycerol 3-phosphate to form 1-acyl-sn-glycerol 3-phosphate (lysophosphatidic acid or LPA). Third, the enzyme 1-acyl-sn-glycerol-3-phosphate acyltransferase converts LPA into phosphatidic acid (PA or 1,2-diacyl-sn-glycerol 3-phosphate) by esterifying an acyl-group to the sn-2 position of the glycerol backbone. PA is then transferred to the inner mitochondrial membrane to continue cardiolipin synthesis. Fourth, magnesium-dependent phosphatidate cytidylyltransferase catalyzes the conversion of PA into CDP-diacylglycerol. Fifth, CDP-diacylglycerol--glycerol-3-phosphate 3-phosphatidyltransferase synthesizes phosphatidylglycerophosphate (PGP). Sixth, phosphatidylglycerophosphatase and protein-tyrosine phosphatase dephosphorylates PGP to form phosphatidylglycerol (PG). Last, cardiolipin synthase catalyzes the synthesis of cardiolipin by transferring a phosphatidyl group from a second CDP-diacylglycerol to PG. It requires a divalent metal cation cofactor.